One subsystem of Pseudomonas_E_sp_S36_bc31_testmultiplegenomes (TheMEMOLab/SalmonMicrobialGenomeAtlas_SMGA), a genome-scale metabolic model of an organism or community that the file does not name: 12 reactions and 13 genes.
The model file names no subsystems; reactions are grouped by the subsystem or pathway that their identifiers have in BiGG, VMH, KEGG or MetaCyc, so a group may be only a fragment of its pathway.

- H2O + GTP -> Formamidopyrimidine nucleoside triphosphate in the cytosol. GTP 8 9 hydrolase (EC 3.5.4.16), encoded by Pseudomonas_E_sp._S36_bc31__testmultiplegenomes.RAST.CDS.4278 or (Pseudomonas_E_sp._S36_bc31__testmultiplegenomes.RAST.CDS.3199 or Pseudomonas_E_sp._S36_bc31__testmultiplegenomes.RAST.CDS.2304).
- H2O + Formamidopyrimidine nucleoside triphosphate <-> H+ + Formate + 2,5-Diaminopyrimidine nucleoside triphosphate in the cytosol. formamidopyrimidine nucleoside triphosphate amidohydrolase (EC 3.5.4.16), encoded by Pseudomonas_E_sp._S36_bc31__testmultiplegenomes.RAST.CDS.4278 or (Pseudomonas_E_sp._S36_bc31__testmultiplegenomes.RAST.CDS.3199 or Pseudomonas_E_sp._S36_bc31__testmultiplegenomes.RAST.CDS.2304).
- 2,5-Diaminopyrimidine nucleoside triphosphate <-> 2,5-Diamino-6-(5-triphosphoryl-3,4-trihydroxy-2-oxopentyl)- amino-4-oxopyrimidine in the cytosol. 2 5 Diaminopyrimidine nucleoside triphosphate mutase (EC 3.5.4.16), encoded by Pseudomonas_E_sp._S36_bc31__testmultiplegenomes.RAST.CDS.4278 or (Pseudomonas_E_sp._S36_bc31__testmultiplegenomes.RAST.CDS.3199 or Pseudomonas_E_sp._S36_bc31__testmultiplegenomes.RAST.CDS.2304).
- 2,5-Diamino-6-(5-triphosphoryl-3,4-trihydroxy-2-oxopentyl)- amino-4-oxopyrimidine -> H2O + 2-Amino-4-hydroxy-6-(erythro-1,2,3-trihydroxypropyl)dihydropteridine triphosphate in the cytosol. 2 Amino 4 hydroxy 6 erythro 1 2 3 trihydroxypropyl dihydropteridine triphosphate hydrolase (EC 3.5.4.16), encoded by Pseudomonas_E_sp._S36_bc31__testmultiplegenomes.RAST.CDS.3215 or Pseudomonas_E_sp._S36_bc31__testmultiplegenomes.RAST.CDS.4278 or (Pseudomonas_E_sp._S36_bc31__testmultiplegenomes.RAST.CDS.3199 or Pseudomonas_E_sp._S36_bc31__testmultiplegenomes.RAST.CDS.2304).
- 3 H2O + 2-Amino-4-hydroxy-6-(erythro-1,2,3-trihydroxypropyl)dihydropteridine triphosphate -> 3 H+ + 3 Phosphate + Dihydroneopterin in the cytosol. 2 Amino 4 hydroxy 6 erythro 1 2 3 trihydroxypropyl dihydropteridine triphosphate phosphohydrolase alkaline optimum (EC 3.1.3.1), encoded by Pseudomonas_E_sp._S36_bc31__testmultiplegenomes.RAST.CDS.3295.
- Dihydroneopterin <-> 6-hydroxymethyl dihydropterin + Glycolaldehyde in the cytosol. 2 amino 4 hydroxy 6 D erythro 1 2 3 trihydroxypropyl 7 8 dihydropteridine glycolaldehyde lyase (EC 4.1.2.25), encoded by Pseudomonas_E_sp._S36_bc31__testmultiplegenomes.RAST.CDS.4817.
- 4-Aminobenzoate + 6-hydroxymethyl dihydropterin <-> H2O + Dihydropteroate in the cytosol. 2 amino 4 hydroxy 6 hydroxymethyl 7 8 dihydropteridine 4 aminobenzoate 2 amino 4 hydroxydihydropteridine 6 methenyltransferase (EC 2.5.1.15), encoded by Pseudomonas_E_sp._S36_bc31__testmultiplegenomes.RAST.CDS.3323 or (Pseudomonas_E_sp._S36_bc31__testmultiplegenomes.RAST.CDS.5164 or Pseudomonas_E_sp._S36_bc31__testmultiplegenomes.RAST.CDS.4818).
- ATP + L-Glutamate + Dihydropteroate -> H+ + ADP + Phosphate + 7,8-Dihydrofolate in the cytosol. 7 8 dihydropteroate L glutamate ligase ADP forming (EC 6.3.2.12, 6.3.2.17), encoded by Pseudomonas_E_sp._S36_bc31__testmultiplegenomes.RAST.CDS.2105 and Pseudomonas_E_sp._S36_bc31__testmultiplegenomes.RAST.CDS.2105.
- ATP + 6-hydroxymethyl dihydropterin -> H+ + AMP + 6-hydroxymethyl-dihydropterin pyrophosphate in the cytosol. ATP 2 amino 4 hydroxy 6 hydroxymethyl 7 8 dihydropteridine 6 pyrophosphotransferase (EC 2.7.6.3), encoded by Pseudomonas_E_sp._S36_bc31__testmultiplegenomes.RAST.CDS.5164 or Pseudomonas_E_sp._S36_bc31__testmultiplegenomes.RAST.CDS.4818.
- 4-Aminobenzoate + 6-hydroxymethyl-dihydropterin pyrophosphate -> H+ + Diphosphate + Dihydropteroate in the cytosol. 2 amino 4 hydroxy 6 hydroxymethyl 7 8 dihydropteridine diphosphate 4 aminobenzoate 2 amino 4 hydroxydihydropteridine 6 methenyltransferase (EC 2.5.1.15), encoded by Pseudomonas_E_sp._S36_bc31__testmultiplegenomes.RAST.CDS.3323 or (Pseudomonas_E_sp._S36_bc31__testmultiplegenomes.RAST.CDS.5164 or Pseudomonas_E_sp._S36_bc31__testmultiplegenomes.RAST.CDS.4818).
- L-Glutamine + Chorismate <-> L-Glutamate + 4-amino-4-deoxychorismate in the cytosol. chorismate L glutamine aminotransferase (EC 2.6.1.85), encoded by Pseudomonas_E_sp._S36_bc31__testmultiplegenomes.RAST.CDS.4846 or Pseudomonas_E_sp._S36_bc31__testmultiplegenomes.RAST.CDS.2253.
- 4-amino-4-deoxychorismate -> H+ + Pyruvate + 4-Aminobenzoate in the cytosol. 4 amino 4 deoxychorismate pyruvate lyase (EC 4.1.3.38), encoded by Pseudomonas_E_sp._S36_bc31__testmultiplegenomes.RAST.CDS.6026.

Subsystem: Folate biosynthesis